Thiamine metabolism in Staphylococcus aureus subsp aureus VRS11a
Subsystem of AGORA2 Staphylococcus aureus subsp aureus VRS11a, a genome-scale metabolic model of Staphylococcus aureus subsp aureus VRS11a, version 2.01. It holds 12 reactions and 9 genes.

reaction | equation | compartment | EC | gene rule | PMID
AHMMPS: 4-amino-5-hydroxymethyl-2-methylpyrimidine synthetase | 5-amino-1-(5-phospho-D-ribosyl)imidazole + H2O → 4-Amino-5-hydroxymethyl-2-methylpyrimidine + glycolaldehyde + 0.5 O2 + phosphate | cytosol | - | - | -
HMPK1: hydroxymethylpyrimidine kinase (ATP) | 4-Amino-5-hydroxymethyl-2-methylpyrimidine + ATP → 4-Amino-2-methyl-5-phosphomethylpyrimidine + ADP + H+ | cytosol | 2.7.1.49 | MQU_RS15705 | -
PMPK: phosphomethylpyrimidine kinase | 4-Amino-2-methyl-5-phosphomethylpyrimidine + ATP → 2-Methyl-4-amino-5-hydroxymethylpyrimidine diphosphate + ADP | cytosol | 2.7.4.7 | 1116224.3.2016_18.peg | -
TMPPP: thiamine-phosphate diphosphorylase | 2-Methyl-4-amino-5-hydroxymethylpyrimidine diphosphate + 4-Methyl-5-(2-phosphoethyl)-thiazole + H+ → Diphosphate + Thiamin monophosphate | cytosol | 2.5.1.3 | MQU_RS15695 | -
THMP: Thiamin Phosphatase | H2O + Thiamin monophosphate → phosphate + Thiamin | cytosol | 3.1.3.1, 3.1.3.100, 3.1.3.2 | - | -
TMDPK: Thiamin Pyrophosphokinase (Ec 2.7.6.2) | ATP + Thiamin → AMP + H+ + Thiamine diphosphate | cytosol | 2.7.6.2 | MQU_RS11365 | -
TMN: thiaminase | H2O + Thiamin → 4-Amino-5-hydroxymethyl-2-methylpyrimidine + 4-Methyl-5-(2-hydroxyethyl)-thiazole + H+ | cytosol | 3.5.99.2 | MQU_RS15710 | -
HETZK: hydroxyethylthiazole kinase | 4-Methyl-5-(2-hydroxyethyl)-thiazole + ATP → 4-Methyl-5-(2-phosphoethyl)-thiazole + ADP + H+ | cytosol | 2.7.1.50 | MQU_RS15700 | -
TMPPP_1: Thiamine-phosphate diphosphorylase | 2-Methyl-4-amino-5-hydroxymethylpyrimidine diphosphate + 4-Methyl-5-[2-(phosphonooxy)ethyl]-1,3-thiazole-2-carboxylate + 2 H+ ⇌ CO2 + Diphosphate + Thiamin monophosphate | cytosol | - | 1116224.3.2014_5.peg | -
AMPMS2: 4-amino-2-methyl-5-phosphomethylpyrimidine synthetase | 5-amino-1-(5-phospho-D-ribosyl)imidazole + H2O + NAD+ → 4-Amino-2-methyl-5-phosphomethylpyrimidine + 2 Formate + 3 H+ + NADH | cytosol | - | - | -
THII: tRNA uracil 4-sulfurtransferase | Adenylyl-[ThiS protein] + S-sulfanylcysteine-[IscS protein] + NADPH ⇌ AMP + HS-[IscS protein] + NADP+ + Thiocarboxy-[ThiS protein] | cytosol | - | 1116224.3.1661_21.peg | -
THZPSN: thiazole phosphate synthesis | ATP + L-cysteine + 1-deoxy-D-xylulose 5-phosphate + L-tyrosine → 4-Hydroxy-benzyl alcohol + 4-Methyl-5-(2-phosphoethyl)-thiazole + L-alanine + AMP + CO2 + H2O + H+ + Diphosphate | cytosol | - | MQU_RS13350 and unknown genes | -